Fig3A_workspace (cristalzucsd/Achromobacter_xylosoxidans): Transport via diffusion (extracellular to periplasm)
Organism: Achromobacter
3 reactions.

1. gg4abut transport via diffusion (gg4abuttex)
   Gamma-glutamyl-gamma aminobutyric acid [extracellular space] <-> Gamma-glutamyl-gamma aminobutyric acid [periplasm]

2. acglu transport via diffusion (acglutex)
   N-Acetyl-L-glutamate [extracellular space] <-> N-Acetyl-L-glutamate [periplasm]

3. glu__D transport via diffusion (glu__Dtex)
   D-Glutamate [extracellular space] <-> D-Glutamate [periplasm]